Porphyrin and chlorophyll metabolism in an organism or community that the file does not name
Subsystem of Annotated_Hydrocow_Kbase (AzizBenA/iABA974_SoF1_GEM), a genome-scale metabolic model of an organism or community that the file does not name. It holds 36 reactions and 30 genes.
The model file names no subsystems; reactions are grouped by the subsystem or pathway that their identifiers have in BiGG, VMH, KEGG or MetaCyc, so a group may be only a fragment of its pathway.

1. Uroporphyrinogen I carboxy-lyase (rxn03384_c0), EC 4.1.1.37
   4 H+ + UroporphyrinogenI -> 4 CO2 + CoproporphyrinogenI  (cytosol)
   Genes: Annotated_genome.CDS.676

2. S-Adenosyl-L-methionine:precorrin-4 C20-methyltransferase (rxn02775_c0), EC 2.1.1.130
   S-Adenosyl-L-methionine + Precorrin 2 <-> S-Adenosyl-homocysteine + H+ + Precorrin 3A  (cytosol)
   Genes: Annotated_genome.CDS.3947

3. S-adenosyl-L-methionine:precorrin-4 C11 methyltransferase (rxn03514_c0), EC 2.1.1.133
   S-Adenosyl-L-methionine + Precorrin 4 <-> S-Adenosyl-homocysteine + H+ + Precorrin 5  (cytosol)
   Genes: Annotated_genome.CDS.3952

4. S-adenosyl-L-methionine:cobalt-precorrin-5B (C1)-methyltransferase (rxn07587_c0), EC 2.1.1.195
   S-Adenosyl-L-methionine + Cobalt-precorrin 5B <-> S-Adenosyl-homocysteine + H+ + Cobalt-precorrin 6  (cytosol)
   Genes: Annotated_genome.CDS.3953

5. S-Adenosyl-L-methionine:precorrin-3B C17-methyltransferase (rxn03513_c0), EC 2.1.1.131
   S-Adenosyl-L-methionine + Precorrin 3B <-> S-Adenosyl-homocysteine + 2 H+ + Precorrin 4  (cytosol)
   Genes: Annotated_genome.CDS.3948

6. precorrin-3A,NADH:oxygen oxidoreductase (20-hydroxylating) (rxn03532_c0), EC 1.14.13.83
   NADH + O2 + 2 H+ + Precorrin 3A -> H2O + NAD + Precorrin 3B  (cytosol)
   Genes: Annotated_genome.CDS.3945

7. ATP:cob(I)yrinic acid-a,c-diamide Cobeta-adenosyltransferase (rxn03535_c0), EC 2.5.1.17
   ATP + H+ + Cob(I)yrinate diamide -> Triphosphate + Adenosyl cobyrinate diamide  (cytosol)
   Genes: Annotated_genome.CDS.2988 or Annotated_genome.CDS.876

8. [c0] (rxn42230_c0), EC 2.5.1.17
   2 ATP + Reduced-Flavoproteins + 2 Cbi(II) <-> 3 H+ + 2 Triphosphate + 2 Adenosyl cobinamide + Oxidized-Flavoproteins  (cytosol)
   Genes: Annotated_genome.CDS.2988 or Annotated_genome.CDS.876

9. ATP:cob(I)alamin Co-beta-adenosyltransferase (rxn01084_c0), EC 2.5.1.17
   ATP + Cbl <-> Calomide + Triphosphate  (cytosol)
   Genes: Annotated_genome.CDS.2988 or Annotated_genome.CDS.876

10. Adenosylcobalamin 5'-phosphate synthase (rxn03538_c0), EC 2.7.8.26
   alpha-Ribazole + Adenosylcobinamide-GDP <-> H+ + GMP + Calomide  (cytosol)
   Genes: Annotated_genome.CDS.2944

11. Adenosyl cobinamide kinase (rxn03536_c0), EC 2.7.1.156
   ATP + Adenosyl cobinamide -> ADP + H+ + Adenosyl cobinamide phosphate  (cytosol)
   Genes: Annotated_genome.CDS.2987

12. Adenosyl cobinamide phosphate guanyltransferase (rxn03537_c0), EC 2.7.7.62
   GTP + Adenosyl cobinamide phosphate -> PPi + H+ + Adenosylcobinamide-GDP  (cytosol)
   Genes: Annotated_genome.CDS.2987

13. rxn04413 (rxn04413_c0), EC 2.7.1.156
   GTP + Adenosyl cobinamide -> GDP + H+ + Adenosyl cobinamide phosphate  (cytosol)
   Genes: Annotated_genome.CDS.2987

14. adenosylcobyric acid synthase (glutamine-hydrolysing) (rxn03540_c0), EC 6.3.5.10
   4 H2O + 4 ATP + 4 L-Glutamine + Adenosyl cobyrinate diamide -> 4 ADP + 4 Phosphate + 4 L-Glutamate + 4 H+ + Adenosylcobyric acid  (cytosol)
   Genes: Annotated_genome.CDS.2989

15. adenosylcobyric acid:(R)-1-aminopropan-2-yl phosphate ligase (rxn04384_c0), EC 6.3.1.10
   ATP + (R)-1-Aminopropan-2-yl phosphate + Adenosylcobyric acid -> ADP + Phosphate + H+ + Adenosyl cobinamide phosphate  (cytosol)
   Genes: Annotated_genome.CDS.2990

16. adenosylcobyric acid:(R)-1-aminopropan-2-ol ligase (ADP-forming) (rxn05054_c0), EC 6.3.1.10
   ATP + 1-Aminopropan-2-ol + Adenosylcobyric acid -> ADP + Phosphate + H+ + Adenosyl cobinamide  (cytosol)
   Genes: Annotated_genome.CDS.2990

17. 5-aminolevulinate hydro-lyase (adding 5-aminolevulinate and cyclizing; porphobilinogen-forming) (rxn00029_c0), EC 4.2.1.24
   2 5-Aminolevulinate -> 2 H2O + H+ + Porphobilinogen  (cytosol)
   Genes: Annotated_genome.CDS.3179

18. porphobilinogen:(4-[2-carboxyethyl]-3-[carboxymethyl]pyrrol-2-yl)methyltransferase (hydrolysing) (rxn00060_c0), EC 2.5.1.61, 4.3.1.8
   H2O + 4 Porphobilinogen -> 4 NH3 + Hydroxymethylbilane  (cytosol)
   Genes: Annotated_genome.CDS.1550

19. Hydroxymethylbilane hydro-lyase(cyclizing) (rxn02264_c0), EC 4.2.1.75
   Hydroxymethylbilane <-> H2O + UroporphyrinogenIII  (cytosol)
   Genes: Annotated_genome.CDS.1551

20. Uroporphyrinogen-III carboxy-lyase (rxn02288_c0), EC 4.1.1.37
   4 H+ + UroporphyrinogenIII -> 4 CO2 + CoproporphyrinogenIII  (cytosol)
   Genes: Annotated_genome.CDS.676

21. coproporphyrinogen-III:S-adenosyl-L-methionine oxidoreductase(decarboxylating) (rxn04704_c0), EC 1.3.98.3, 1.3.99.22
   2 S-Adenosyl-L-methionine + CoproporphyrinogenIII -> 2 CO2 + 2 L-Methionine + ProtoporphyrinogenIX + 2 5'-Deoxyadenosine  (cytosol)
   Genes: Annotated_genome.CDS.593

22. Coproporphyrinogen:oxygen oxidoreductase(decarboxylating) (rxn02303_c0), EC 1.3.3.3
   O2 + 2 H+ + CoproporphyrinogenIII -> 2 H2O + 2 CO2 + ProtoporphyrinogenIX  (cytosol)
   Genes: Annotated_genome.CDS.1318

23. S-Adenosyl-L-methionine:uroporphyrin-III C-methyltransferase (rxn02774_c0), EC 1.3.1.76
   NAD + Precorrin 2 <-> NADH + 2 H+ + Sirohydrochlorin  (cytosol)
   Genes: Annotated_genome.CDS.1894

24. S-Adenosyl-L-methionine:uroporphyrin-III C-methyltransferase (rxn02056_c0), EC 4.99.1.4
   2 H+ + Siroheme <-> Sirohydrochlorin + Fe2+  (cytosol)
   Genes: Annotated_genome.CDS.1894

25. Fe(II):oxygen oxidoreductase (rxn00056_c0), EC 1.16.3.1
   O2 + 4 H+ + 4 Fe2+ -> 2 H2O + 4 fe3  (cytosol)
   Genes: Annotated_genome.CDS.2977

26. protoheme ferro-lyase (protoporphyrin-forming) (rxn00224_c0), EC 4.99.1.1
   Protoporphyrin + Fe2+ <-> Heme + 2 H+  (cytosol)
   Genes: Annotated_genome.CDS.1160

27. protoheme IX farnesyltransferase (rxn05120_c0), EC 2.5.1.-
   H2O + Heme + Farnesyldiphosphate -> PPi + H+ + hemeO  (cytosol)
   Genes: Annotated_genome.CDS.2699

28. rxn05121 (rxn05121_c0)
   hemeO <-> hemeA  (cytosol)
   Genes: Annotated_genome.CDS.3136

29. S-Adenosyl-L-methionine:1-precorrin-6Y C5,15-methyltransferase (C-12-decarboxylating) (rxn03491_c0), EC 2.1.1.132
   2 S-Adenosyl-L-methionine + Precorrin 6B -> CO2 + 2 S-Adenosyl-homocysteine + 2 H+ + Precorrin 8  (cytosol)
   Genes: Annotated_genome.CDS.3950

30. Precorrin 8X 11,12-methylmutase (rxn03512_c0), EC 5.4.99.61, 5.4.1.2
   3 H+ + Precorrin 8 <-> Hydrogenobyrinate  (cytosol)
   Genes: Annotated_genome.CDS.3946

31. rxn06887 (rxn06887_c0), EC 6.3.5.9
   2 H2O + 2 ATP + 2 L-Glutamine + Hydrogenobyrinate -> 2 ADP + 2 Phosphate + 2 L-Glutamate + 2 H+ + Hydrogenobyrinate diamide  (cytosol)
   Genes: Annotated_genome.CDS.3954

32. hydrogenobyrinic-acid-a,c-diamide:cobalt cobalt-ligase (ADP-forming) (rxn03542_c0), EC 6.6.1.2
   H2O + ATP + Co2+ + Hydrogenobyrinate diamide <-> ADP + Phosphate + 5 H+ + Cob(II)yrinate diamide  (cytosol)
   Genes: Annotated_genome.CDS.707 and Annotated_genome.CDS.708 and Annotated_genome.CDS.3944

33. ATP:cobinamide Cobeta-adenosyltransferase (rxn05029_c0), EC 2.5.1.17
   ATP + H+ + Cobinamide -> Triphosphate + Adenosyl cobinamide  (cytosol)
   Genes: Annotated_genome.CDS.2988 or Annotated_genome.CDS.876 or Annotated_genome.CDS.2988

34. Nicotinate-nucleotide:dimethylbenzimidazole phospho-D-ribosyltransferase (rxn02897_c0), EC 2.4.2.21
   Nicotinate ribonucleotide + Dimethylbenzimidazole <-> H+ + Niacin + alpha-Ribazole 5'-phosphate  (cytosol)
   Genes: Annotated_genome.CDS.1328

35. alpha-ribazole 5-phosphate phosphatase (rxn03150_c0), EC 3.1.3.73
   H2O + alpha-Ribazole 5'-phosphate -> Phosphate + alpha-Ribazole  (cytosol)

36. precorrin-6Y:NADP+ oxidoreductase (rxn03492_c0), EC 1.3.1.54
   NADP + Precorrin 6B <-> NADPH + H+ + Precorrin 6A  (cytosol)
   Genes: Annotated_genome.CDS.3949

Genes: Annotated_genome.CDS.676, Annotated_genome.CDS.2990, Annotated_genome.CDS.3947, Annotated_genome.CDS.1550, Annotated_genome.CDS.1551, Annotated_genome.CDS.2988, Annotated_genome.CDS.876, Annotated_genome.CDS.3954, Annotated_genome.CDS.3179, Annotated_genome.CDS.1894, Annotated_genome.CDS.2987, Annotated_genome.CDS.2989, Annotated_genome.CDS.593, Annotated_genome.CDS.3950, Annotated_genome.CDS.3952, Annotated_genome.CDS.3953, Annotated_genome.CDS.1318, Annotated_genome.CDS.2944, Annotated_genome.CDS.3948, Annotated_genome.CDS.2977, Annotated_genome.CDS.3945, Annotated_genome.CDS.1328, Annotated_genome.CDS.3946, Annotated_genome.CDS.3949, Annotated_genome.CDS.1160, Annotated_genome.CDS.707, Annotated_genome.CDS.708, Annotated_genome.CDS.3944, Annotated_genome.CDS.3136, Annotated_genome.CDS.2699